# De Novo Triacylglycerol Biosynthesis TG(i-20:0/20:0/20:0) (SMP0040107, PW041011)

Organism: Homo sapiens
Category: Metabolic

## Summary
A triglyceride (TG, triacylglycerol, TAG, or triacylglyceride) is an ester derived from glycerol and three fatty acids. Triglycerides are the main constituents of body fat in humans and other animals, as well as vegetable fat. They are also present in the blood to enable the bidirectional transference of adipose fat and blood glucose from the liver, and are a major component of human skin oils. (Wikipedia) De novo biosynthesis of triglycerides is also known as the phosphatidic acid pathway, and it is mainly associated with the liver and adipose tissue. All membrane-localized enzymes are coloured dark green in the image. First, dihydroxyacetone phosphate (or glycerone phosphate) from glycolysis is used by the cytosolic enzyme glycerol-3-phosphate dehydrogenase [NAD(+)] to synthesize sn-glycerol 3-phosphate. Second, the mitochondrial outer membrane enzyme glycerol-3-phosphate acyltransferase esterifies an acyl-group to the sn-1 position of sn-glycerol 3-phosphate to form 1-acyl-sn-glycerol 3-phosphate (lysophosphatidic acid or LPA). The next three steps are localized to the endoplasmic reticulum membrane. The enzyme 1-acyl-sn-glycerol-3-phosphate acyltransferase converts LPA into phosphatidic acid (1,2-diacyl-sn-glycerol 3-phosphate) by esterifying an acyl-group to the sn-2 position of the glycerol backbone. Next, magnesium-dependent phosphatidate phosphatase catalyzes the conversion of phosphatidic acid into diacylglycerol. Last, the enzyme diacylglycerol O-acyltransferase synthesizes triacylglycerol from diacylglycerol and a fatty acyl-CoA.

## Proteins
Glycerol-3-phosphate acyltransferase 1, mitochondrial (GPAM, Q9HCL2); Glycerol-3-phosphate dehydrogenase [NAD(+)], cytoplasmic (GPD1, P21695); 1-acyl-sn-glycerol-3-phosphate acyltransferase alpha (AGPAT1, Q99943); Diacylglycerol O-acyltransferase 1 (DGAT1, O75907); Phosphatidate phosphatase LPIN1 (LPIN1, Q14693)

## Metabolites
Coenzyme A; DG(i-20:0/20:0/0:0); Dihydroxyacetone phosphate; Eicosanoyl-CoA; Glycerol 3-phosphate; Hydrogen Ion; Isoeicosanoyl-CoA; LPA(i-20:0/0:0); NAD; NADH; PA(i-20:0/20:0); Phosphate; TG(i-20:0/20:0/20:0); Water

## Reactions
1. NADH + Dihydroxyacetone phosphate + Hydrogen Ion => NAD + Glycerol 3-phosphate; enzyme: Glycerol-3-phosphate dehydrogenase [NAD(+)], cytoplasmic (GPD1)
2. Isoeicosanoyl-CoA + Glycerol 3-phosphate => Coenzyme A + LPA(i-20:0/0:0); enzyme: Glycerol-3-phosphate acyltransferase 1, mitochondrial (GPAM)
3. Eicosanoyl-CoA + LPA(i-20:0/0:0) => Coenzyme A + PA(i-20:0/20:0); enzyme: 1-acyl-sn-glycerol-3-phosphate acyltransferase alpha (AGPAT1)
4. Water + PA(i-20:0/20:0) => Phosphate + DG(i-20:0/20:0/0:0); enzyme: Phosphatidate phosphatase LPIN1 (LPIN1)
5. Eicosanoyl-CoA + DG(i-20:0/20:0/0:0) => Coenzyme A + TG(i-20:0/20:0/20:0); enzyme: Diacylglycerol O-acyltransferase 1 (DGAT1)

## Linked pathways
Glycolysis via Dihydroxyacetone phosphate

## References
PMID 18238778, PMID 21873652, PMID 16214399, PMID 8944226, PMID 24549054, PMID 7772607, PMID 14702039, PMID 17974005